Pathway: Biosynthesis of secondary metabolites - Geobacillus thermoleovorans CCB_US3_UF5 (part 2 of 2)
KEGG pathway gte01110
Organism: Geobacillus thermoleovorans CCB_US3_UF5 (Prokaryotes > Bacteria > Bacilli > Geobacillus)
Derived from the reference map by orthology, which does not show that the pathway is active here.
Only part of this genome's gene assignments is listed here.

## Further reactions
Acetyl-CoA <=> Malonyl-CoA. ATP + Acetyl-CoA + HCO3- <=> ADP + Orthophosphate + Malonyl-CoA (R00742, EC 6.4.1.2). Catalysed by acetyl-CoA carboxylase, biotin carboxylase subunit: GTCCBUS3UF5_18470, GTCCBUS3UF5_27090; acetyl-CoA carboxylase carboxyl transferase subunit alpha: GTCCBUS3UF5_30860; acetyl-CoA carboxylase carboxyl transferase subunit beta: GTCCBUS3UF5_30870; acetyl-CoA carboxylase biotin carboxyl carrier protein: GTCCBUS3UF5_18480, GTCCBUS3UF5_27100.
Acetaldehyde <=> Acetate. Acetaldehyde + NAD+ + H2O <=> Acetate + NADH + H+ (R00710, EC 1.2.1.3). Catalysed by aldehyde dehydrogenase (NAD+): GTCCBUS3UF5_2070, GTCCBUS3UF5_23110.
Acetate <=> Acetyl-CoA. ATP + Acetate + CoA <=> AMP + Diphosphate + Acetyl-CoA (R00235, EC 6.2.1.1). Catalysed by acetyl-CoA synthetase: GTCCBUS3UF5_31040, GTCCBUS3UF5_31400, GTCCBUS3UF5_31570.
Propanoyl-CoA + Acetyl-CoA <=> 2-Methylacetoacetyl-CoA. Propanoyl-CoA + Acetyl-CoA <=> CoA + 2-Methylacetoacetyl-CoA (R00927, EC 2.3.1.16). Catalysed by acetyl-CoA acyltransferase: GTCCBUS3UF5_15200.
Acetaldehyde <=> Acetate. Acetaldehyde + NADP+ + H2O <=> Acetate + NADPH + H+ (R00711, EC 1.2.1.-). Catalysed by aldehyde dehydrogenase: GTCCBUS3UF5_35830, GTCCBUS3UF5_8130.
Malonyl-CoA <=> Dodecanoyl-[acyl-carrier protein]. Malonyl-CoA + Acetyl-CoA <=> Dodecanoyl-[acyl-carrier protein] (R11671). Catalysed by 3-oxoacyl-[acyl-carrier protein] reductase: GTCCBUS3UF5_13790, GTCCBUS3UF5_19870, GTCCBUS3UF5_30980.
Oxaloacetate <=> Phosphoenolpyruvate. ATP + Oxaloacetate <=> ADP + Phosphoenolpyruvate + CO2 (R00341, EC 4.1.1.49). Catalysed by phosphoenolpyruvate carboxykinase (ATP): GTCCBUS3UF5_32080.
sn-Glycerol 1-phosphate <=> Heptaprenylglyceryl phosphate. sn-Glycerol 1-phosphate + all-trans-Heptaprenyl diphosphate <=> Heptaprenylglyceryl phosphate + Diphosphate (R12699, EC 2.5.1.-). Catalysed by heptaprenylglyceryl phosphate synthase: GTCCBUS3UF5_3610.
Pyruvate <=> Phosphoenolpyruvate. ATP + Pyruvate <=> ADP + Phosphoenolpyruvate (R00200, EC 2.7.1.40). Catalysed by pyruvate kinase: GTCCBUS3UF5_30840, GTCCBUS3UF5_33780.
Pyruvate <=> Acetyl-CoA. Pyruvate + CoA + NAD+ <=> Acetyl-CoA + CO2 + NADH + H+ (R00209, EC 1.2.1.104). Catalysed by pyruvate dehydrogenase E1 component subunit alpha: GTCCBUS3UF5_12350, GTCCBUS3UF5_36190; pyruvate dehydrogenase E1 component subunit beta: GTCCBUS3UF5_12360, GTCCBUS3UF5_36180; dihydrolipoyl dehydrogenase: GTCCBUS3UF5_12380, GTCCBUS3UF5_26700; pyruvate dehydrogenase E2 component (dihydrolipoyllysine-residue acetyltransferase): GTCCBUS3UF5_12370, GTCCBUS3UF5_36200, GTCCBUS3UF5_7940.
Pyruvate <=> Acetyl-CoA. 2 Reduced ferredoxin + Acetyl-CoA + CO2 + 2 H+ <=> 2 Oxidized ferredoxin + Pyruvate + CoA (R01196, EC 1.2.7.11). Catalysed by 2-oxoglutarate/2-oxoacid ferredoxin oxidoreductase subunit alpha: GTCCBUS3UF5_14970; 2-oxoglutarate/2-oxoacid ferredoxin oxidoreductase subunit beta: GTCCBUS3UF5_14980.
Sinapyl alcohol <=> Syringyl lignin (R03919, EC 1.11.1.21). Catalysed by catalase-peroxidase: GTCCBUS3UF5_19650.
L-Tyrosine <=> 3-(4-Hydroxyphenyl)pyruvate. L-Tyrosine + 2-Oxoglutarate <=> 3-(4-Hydroxyphenyl)pyruvate + L-Glutamate (R00734, EC 2.6.1.9). Catalysed by histidinol-phosphate aminotransferase: GTCCBUS3UF5_24850.
Coniferyl alcohol <=> Guaiacyl lignin (R02596, EC 1.11.1.21). Catalysed by catalase-peroxidase: GTCCBUS3UF5_19650.
4-Coumaryl alcohol <=> p-Hydroxyphenyl lignin (R04007, EC 1.11.1.21). Catalysed by catalase-peroxidase: GTCCBUS3UF5_19650.
2-Oxoglutarate <=> Succinyl-CoA. 2 Reduced ferredoxin + Succinyl-CoA + CO2 + 2 H+ <=> 2 Oxidized ferredoxin + 2-Oxoglutarate + CoA (R01197, EC 1.2.7.11, 1.2.7.3). Catalysed by 2-oxoglutarate/2-oxoacid ferredoxin oxidoreductase subunit alpha: GTCCBUS3UF5_14970; 2-oxoglutarate/2-oxoacid ferredoxin oxidoreductase subunit beta: GTCCBUS3UF5_14980.
2-Oxoglutarate <=> Succinyl-CoA. 2-Oxoglutarate + CoA + NAD+ <=> Succinyl-CoA + CO2 + NADH + H+ (R08549, EC 1.2.1.105). Catalysed by 2-oxoglutarate dehydrogenase E1 component: GTCCBUS3UF5_11980; dihydrolipoyl dehydrogenase: GTCCBUS3UF5_12380, GTCCBUS3UF5_26700.
L-Glutamate <=> 2-Oxoglutarate. 2 L-Glutamate + NADP+ <=> L-Glutamine + 2-Oxoglutarate + NADPH + H+ (R00114, EC 1.4.1.13). Catalysed by glutamate synthase (NADPH) large chain: GTCCBUS3UF5_16630.
Uroporphyrinogen I <=> Coproporphyrinogen I. Uroporphyrinogen I <=> Coproporphyrinogen I + 4 CO2 (R04972, EC 4.1.1.37). Catalysed by uroporphyrinogen decarboxylase: GTCCBUS3UF5_7310.
Coproporphyrinogen III <=> Coproporphyrin III. Coproporphyrinogen III + 3 Oxygen <=> Coproporphyrin III + 3 Hydrogen peroxide (R04178, EC 1.3.3.15). Catalysed by protoporphyrinogen/coproporphyrinogen III oxidase: GTCCBUS3UF5_7330.
Heme <=> Heme O. Heme + H2O + trans,trans-Farnesyl diphosphate <=> Heme O + Diphosphate (R07411, EC 2.5.1.141). Catalysed by heme o synthase: GTCCBUS3UF5_12610.
Heme O <=> Heme A. Heme O + H2O + 2 Acceptor <=> Heme A + 2 Reduced acceptor (R07412, EC 1.17.99.9). Catalysed by heme a synthase: GTCCBUS3UF5_12600.
3-Phospho-D-glycerate <=> 3-Phospho-D-glyceroyl phosphate. ATP + 3-Phospho-D-glycerate <=> ADP + 3-Phospho-D-glyceroyl phosphate (R01512, EC 2.7.2.3). Catalysed by phosphoglycerate kinase: GTCCBUS3UF5_34230.
3-Phospho-D-glycerate <=> 3-Phosphonooxypyruvate. 3-Phospho-D-glycerate + NAD+ <=> 3-Phosphonooxypyruvate + NADH + H+ (R01513, EC 1.1.1.95). Catalysed by D-3-phosphoglycerate dehydrogenase / 2-oxoglutarate reductase: GTCCBUS3UF5_25370.
L-Cystathionine <=> L-Cysteine. L-Cystathionine + H2O <=> L-Cysteine + Ammonia + 2-Oxobutanoate (R01001, EC 4.4.1.1). Catalysed by cystathionine gamma-lyase / homocysteine desulfhydrase: GTCCBUS3UF5_28630.
L-Cystathionine <=> L-Homocysteine. L-Cystathionine + H2O <=> L-Homocysteine + Ammonia + Pyruvate (R01286, EC 4.4.1.13). Catalysed by cysteine-S-conjugate beta-lyase: GTCCBUS3UF5_10310; cysteine-S-conjugate beta-lyase: GTCCBUS3UF5_32830.
2-Phospho-D-glycerate <=> Phosphoenolpyruvate. 2-Phospho-D-glycerate <=> Phosphoenolpyruvate + H2O (R00658, EC 4.2.1.11). Catalysed by enolase 1/2/3: GTCCBUS3UF5_34200.
2-Phospho-D-glycerate <=> 3-Phospho-D-glycerate (R01518, EC 5.4.2.12). Catalysed by 2,3-bisphosphoglycerate-independent phosphoglycerate mutase: GTCCBUS3UF5_34210.
Ammonia <=> L-Glutamine. L-Glutamine + H2O <=> L-Glutamate + Ammonia (R00256, EC 3.5.1.2, 6.3.5.5). Catalysed by glutaminase: GTCCBUS3UF5_24030; carbamoyl-phosphate synthase large subunit: GTCCBUS3UF5_13410, GTCCBUS3UF5_9490; phosphoribosylformylglycinamidine synthase subunit PurQ / glutaminase: GTCCBUS3UF5_3490.
ATP + Glycerol <=> ADP + sn-Glycerol 3-phosphate (R00847, EC 2.7.1.30). Catalysed by glycerol kinase: GTCCBUS3UF5_15620.
Links D-Glyceraldehyde and D-Glycerate. D-Glyceraldehyde + NAD+ + H2O <=> D-Glycerate + NADH + H+ (R01752, EC 1.2.1.3). Catalysed by aldehyde dehydrogenase (NAD+): GTCCBUS3UF5_2070, GTCCBUS3UF5_23110.
Links Triacylglycerol and 1,2-Diacyl-sn-glycerol. Triacylglycerol + H2O <=> 1,2-Diacyl-sn-glycerol + Fatty acid (R02250, EC 3.1.1.3). Catalysed by triacylglycerol lipase: GTCCBUS3UF5_22720.
ADP <=> ATP. ATP + NDP <=> ADP + Nucleoside triphosphate (R00331, EC 2.7.4.6). Catalysed by nucleoside-diphosphate kinase: GTCCBUS3UF5_24970.
L-Ornithine <=> L-Glutamate 5-semialdehyde. L-Ornithine + 2-Oxoglutarate <=> L-Glutamate 5-semialdehyde + L-Glutamate (R00667, EC 2.6.1.13). Catalysed by ornithine--oxo-acid transaminase: GTCCBUS3UF5_1950.
2-Polyprenyl-6-methoxy-1,4-benzoquinone <=> 2-Polyprenyl-3-methyl-6-methoxy-1,4-benzoquinone. 2-Polyprenyl-6-methoxy-1,4-benzoquinone + S-Adenosyl-L-methionine <=> 2-Polyprenyl-3-methyl-6-methoxy-1,4-benzoquinone + S-Adenosyl-L-homocysteine (R08774). Catalysed by demethylmenaquinone methyltransferase / 2-methoxy-6-polyprenyl-1,4-benzoquinol methylase: GTCCBUS3UF5_24990.
D-Fructose 6-phosphate <=> D-Fructose 1,6-bisphosphate. ATP + D-Fructose 6-phosphate <=> ADP + D-Fructose 1,6-bisphosphate (R00756, EC 2.7.1.11). Catalysed by 6-phosphofructokinase 1: GTCCBUS3UF5_30850.
D-Fructose 1,6-bisphosphate <=> Glycerone phosphate + D-Glyceraldehyde 3-phosphate (R01068, EC 4.1.2.13). Catalysed by fructose-bisphosphate aldolase, class II: GTCCBUS3UF5_38010.
D-Glyceraldehyde 3-phosphate <=> Glycerone phosphate (R01015, EC 5.3.1.1). Catalysed by triosephosphate isomerase (TIM): GTCCBUS3UF5_34220.
D-Glyceraldehyde 3-phosphate <=> 3-Phospho-D-glyceroyl phosphate. D-Glyceraldehyde 3-phosphate + Orthophosphate + NAD+ <=> 3-Phospho-D-glyceroyl phosphate + NADH + H+ (R01061, EC 1.2.1.12, 1.2.1.59). Catalysed by glyceraldehyde 3-phosphate dehydrogenase (phosphorylating): GTCCBUS3UF5_34240; glyceraldehyde-3-phosphate dehydrogenase (NAD(P)+) (phosphorylating): GTCCBUS3UF5_30710.
D-Glyceraldehyde 3-phosphate <=> 3-Phospho-D-glyceroyl phosphate. D-Glyceraldehyde 3-phosphate + Orthophosphate + NADP+ <=> 3-Phospho-D-glyceroyl phosphate + NADPH + H+ (R01063, EC 1.2.1.59). Catalysed by glyceraldehyde-3-phosphate dehydrogenase (NAD(P)+) (phosphorylating): GTCCBUS3UF5_30710.
D-Ribose 5-phosphate <=> D-Ribulose 5-phosphate (R01056, EC 5.3.1.6). Catalysed by ribose 5-phosphate isomerase B: GTCCBUS3UF5_37840.
D-Fructose 6-phosphate <=> D-Fructose 1,6-bisphosphate. D-Fructose 1,6-bisphosphate + H2O <=> D-Fructose 6-phosphate + Orthophosphate (R00762, EC 3.1.3.11). Catalysed by fructose-1,6-bisphosphatase II: GTCCBUS3UF5_37980.
2-Oxoadipate <=> Glutaryl-CoA. 2-Oxoadipate + CoA + NAD+ <=> Glutaryl-CoA + CO2 + NADH + H+ (R01933, EC 1.2.1.-). Catalysed by dihydrolipoyl dehydrogenase: GTCCBUS3UF5_12380, GTCCBUS3UF5_26700.
Indole <=> L-Tryptophan. L-Serine + Indole <=> L-Tryptophan + H2O (R00674, EC 4.2.1.20). Catalysed by tryptophan synthase alpha chain: GTCCBUS3UF5_24860.
Agmatine <=> Putrescine. Agmatine + H2O <=> Putrescine + Urea (R01157, EC 3.5.3.11). Catalysed by agmatinase: GTCCBUS3UF5_38250.
Isocitrate <=> Oxalosuccinate. Isocitrate + NADP+ <=> Oxalosuccinate + NADPH + H+ (R01899, EC 1.1.1.42). Catalysed by isocitrate dehydrogenase: GTCCBUS3UF5_30800.
Oxalosuccinate <=> 2-Oxoglutarate. Oxalosuccinate <=> 2-Oxoglutarate + CO2 (R00268, EC 1.1.1.42). Catalysed by isocitrate dehydrogenase: GTCCBUS3UF5_30800.
(S)-Malate <=> Oxaloacetate. (S)-Malate + Quinone <=> Oxaloacetate + Hydroquinone (R00361, EC 1.1.5.4). Catalysed by malate dehydrogenase (quinone): GTCCBUS3UF5_16210.
(S)-Malate <=> Fumarate. (S)-Malate <=> Fumarate + H2O (R01082, EC 4.2.1.2). Catalysed by fumarate hydratase, class I: GTCCBUS3UF5_5380; fumarate hydratase, class II: GTCCBUS3UF5_3330.
D-Glucose 1-phosphate <=> alpha-D-Glucose 6-phosphate (R00959, EC 5.4.2.2). Catalysed by phosphoglucomutase: GTCCBUS3UF5_6280; phosphomannomutase / phosphoglucomutase: GTCCBUS3UF5_4640.
alpha-D-Glucose 6-phosphate <=> beta-D-Glucose 6-phosphate (R02739, EC 5.3.1.9). Catalysed by glucose-6-phosphate isomerase: GTCCBUS3UF5_32730.
6-Phospho-D-gluconate <=> D-Ribulose 5-phosphate. 6-Phospho-D-gluconate + NADP+ <=> D-Ribulose 5-phosphate + CO2 + NADPH + H+ (R01528, EC 1.1.1.44). Catalysed by 6-phosphogluconate dehydrogenase: GTCCBUS3UF5_26440.
6-Phospho-D-gluconate <=> D-Ribulose 5-phosphate. 6-Phospho-D-gluconate + NAD+ <=> D-Ribulose 5-phosphate + CO2 + NADH + H+ (R10221, EC 1.1.1.343). Catalysed by 6-phosphogluconate dehydrogenase: GTCCBUS3UF5_26440.
alpha-D-Glucose 6-phosphate <=> beta-D-Fructose 6-phosphate (R02740, EC 5.3.1.9). Catalysed by glucose-6-phosphate isomerase: GTCCBUS3UF5_32730.
alpha-D-Glucose 6-phosphate <=> D-Fructose 6-phosphate (R13199, EC 5.3.1.9). Catalysed by glucose-6-phosphate isomerase: GTCCBUS3UF5_32730.
D-Glucose 1-phosphate <=> D-Glucose 6-phosphate (R08639, EC 5.4.2.2). Catalysed by phosphoglucomutase: GTCCBUS3UF5_6280; phosphomannomutase / phosphoglucomutase: GTCCBUS3UF5_4640.
D-Glucose 6-phosphate <=> D-Glucose. ATP + D-Glucose <=> ADP + D-Glucose 6-phosphate (R00299, EC 2.7.1.2). Catalysed by glucokinase: GTCCBUS3UF5_27560.
D-Glucose 6-phosphate <=> D-Fructose 6-phosphate (R00771, EC 5.3.1.9). Catalysed by glucose-6-phosphate isomerase: GTCCBUS3UF5_32730.
alpha,alpha-Trehalose <=> D-Glucose. alpha,alpha-Trehalose + H2O <=> 2 D-Glucose (R00010, EC 3.2.1.28). Catalysed by alpha,alpha-trehalase: GTCCBUS3UF5_19390.
Succinate <=> Succinyl-CoA. ATP + Succinate + CoA <=> ADP + Orthophosphate + Succinyl-CoA (R00405, EC 6.2.1.5). Catalysed by succinyl-CoA synthetase beta subunit: GTCCBUS3UF5_13990.
Succinate <=> Fumarate. Quinone + Succinate <=> Hydroquinone + Fumarate (R02164, EC 1.3.5.1). Catalysed by succinate dehydrogenase cytochrome b subunit: GTCCBUS3UF5_30010.
L-Threonine <=> Glycine. L-Threonine <=> Glycine + Acetaldehyde (R00751, EC 4.1.2.48). Catalysed by threonine aldolase: GTCCBUS3UF5_31090.
Fe-coproporphyrin III <=> Coproporphyrin III. Fe-coproporphyrin III + 2 H+ <=> Coproporphyrin III + Fe2+ (R11329, EC 4.99.1.9). Catalysed by protoporphyrin/coproporphyrin ferrochelatase: GTCCBUS3UF5_7320.
AMP <=> ADP. ATP + AMP <=> 2 ADP (R00127, EC 2.7.4.3). Catalysed by adenylate kinase: GTCCBUS3UF5_1420.
L-Asparagine <=> L-Aspartate. ATP + L-Aspartate + L-Glutamine + H2O <=> AMP + Diphosphate + L-Asparagine + L-Glutamate (R00578, EC 6.3.5.4). Catalysed by asparagine synthase (glutamine-hydrolysing): GTCCBUS3UF5_7790.
(S)-Lactate <=> Pyruvate. (S)-Lactate + NAD+ <=> Pyruvate + NADH + H+ (R00703, EC 1.1.1.27). Catalysed by L-lactate dehydrogenase: GTCCBUS3UF5_5950.
Ethanol <=> Acetaldehyde. Ethanol + NAD+ <=> Acetaldehyde + NADH + H+ (R00754, EC 1.1.1.1). Catalysed by S-(hydroxymethyl)glutathione dehydrogenase / alcohol dehydrogenase: GTCCBUS3UF5_11120, GTCCBUS3UF5_31190; alcohol dehydrogenase, propanol-preferring: GTCCBUS3UF5_8140.
5-Phosphoribosylamine <=> 5-Phospho-alpha-D-ribose 1-diphosphate. 5-Phosphoribosylamine + Diphosphate + L-Glutamate <=> L-Glutamine + 5-Phospho-alpha-D-ribose 1-diphosphate + H2O (R01072, EC 2.4.2.14). Catalysed by amidophosphoribosyltransferase: GTCCBUS3UF5_3510.
Butanoyl-CoA <=> Crotonoyl-CoA. Butanoyl-CoA + FAD <=> FADH2 + Crotonoyl-CoA (R01175, EC 1.3.8.1). Catalysed by butyryl-CoA dehydrogenase: GTCCBUS3UF5_38110.
alpha-D-Glucose <=> beta-D-Glucose (R01602, EC 5.1.3.3). Catalysed by aldose 1-epimerase: GTCCBUS3UF5_21880.
beta-D-Glucose <=> beta-D-Glucose 6-phosphate. ATP + beta-D-Glucose <=> ADP + beta-D-Glucose 6-phosphate (R01600, EC 2.7.1.2). Catalysed by glucokinase: GTCCBUS3UF5_27560.
alpha-D-Glucose <=> alpha-D-Glucose 6-phosphate. ATP + alpha-D-Glucose <=> ADP + alpha-D-Glucose 6-phosphate (R01786, EC 2.7.1.2). Catalysed by glucokinase: GTCCBUS3UF5_27560.
N-Acetylornithine <=> N-Acetyl-L-glutamate 5-semialdehyde. N-Acetylornithine + 2-Oxoglutarate <=> N-Acetyl-L-glutamate 5-semialdehyde + L-Glutamate (R02283, EC 2.6.1.11). Catalysed by acetylornithine/N-succinyldiaminopimelate aminotransferase: GTCCBUS3UF5_9470.
N6-Acetyl-LL-2,6-diaminoheptanedioate <=> LL-2,6-Diaminoheptanedioate. N6-Acetyl-LL-2,6-diaminoheptanedioate + H2O <=> Acetate + LL-2,6-Diaminoheptanedioate (R02733, EC 3.5.1.47). Catalysed by N-acetyldiaminopimelate deacetylase: GTCCBUS3UF5_12260.
(S)-3-Hydroxybutanoyl-CoA <=> Crotonoyl-CoA. (S)-3-Hydroxybutanoyl-CoA <=> Crotonoyl-CoA + H2O (R03026, EC 4.2.1.150). Catalysed by short-chain-enoyl-CoA hydratase: GTCCBUS3UF5_18500.
(S)-2-Methylbutanoyl-CoA <=> 2-Methylbut-2-enoyl-CoA. (S)-2-Methylbutanoyl-CoA + Acceptor <=> 2-Methylbut-2-enoyl-CoA + Reduced acceptor (R03172, EC 1.3.8.1). Catalysed by butyryl-CoA dehydrogenase: GTCCBUS3UF5_38110.
5'-Phosphoribosylglycinamide <=> 5'-Phosphoribosyl-N-formylglycinamide. 10-Formyltetrahydrofolate + 5'-Phosphoribosylglycinamide <=> Tetrahydrofolate + 5'-Phosphoribosyl-N-formylglycinamide (R04325, EC 2.1.2.2). Catalysed by phosphoribosylglycinamide formyltransferase 1: GTCCBUS3UF5_3530.
5'-Phosphoribosyl-N-formylglycinamide <=> 2-(Formamido)-N1-(5'-phosphoribosyl)acetamidine. ATP + 5'-Phosphoribosyl-N-formylglycinamide + L-Glutamine + H2O <=> ADP + Orthophosphate + 2-(Formamido)-N1-(5'-phosphoribosyl)acetamidine + L-Glutamate (R04463, EC 6.3.5.3). Catalysed by phosphoribosylformylglycinamidine synthase subunit PurQ / glutaminase: GTCCBUS3UF5_3490.
1-(5-Phospho-D-ribosyl)-5-amino-4-imidazolecarboxylate <=> 1-(5'-Phosphoribosyl)-5-amino-4-(N-succinocarboxamide)-imidazole. ATP + 1-(5-Phospho-D-ribosyl)-5-amino-4-imidazolecarboxylate + L-Aspartate <=> ADP + Orthophosphate + 1-(5'-Phosphoribosyl)-5-amino-4-(N-succinocarboxamide)-imidazole (R04591, EC 6.3.2.6). Catalysed by phosphoribosylaminoimidazole-succinocarboxamide synthase: GTCCBUS3UF5_3470.
2-Octaprenyl-6-methoxy-1,4-benzoquinone <=> 2-Octaprenyl-3-methyl-6-methoxy-1,4-benzoquinone. 2-Octaprenyl-6-methoxy-1,4-benzoquinone + S-Adenosyl-L-methionine <=> 2-Octaprenyl-3-methyl-6-methoxy-1,4-benzoquinone + S-Adenosyl-L-homocysteine (R04990). Catalysed by demethylmenaquinone methyltransferase / 2-methoxy-6-polyprenyl-1,4-benzoquinol methylase: GTCCBUS3UF5_24990.
D-Fructose <=> D-Fructose 6-phosphate. ATP + D-Fructose <=> ADP + D-Fructose 6-phosphate (R00760, EC 2.7.1.4). Catalysed by fructokinase: GTCCBUS3UF5_35900.
Sucrose <=> D-Fructose. Sucrose + H2O <=> D-Fructose + D-Glucose (R00801, EC 3.2.1.20). Catalysed by alpha-glucosidase: GTCCBUS3UF5_6820.
Enzyme N6-(dihydrolipoyl)lysine + NAD+ <=> Enzyme N6-(lipoyl)lysine + NADH + H+ (R07618, EC 1.8.1.4). Catalysed by dihydrolipoyl dehydrogenase: GTCCBUS3UF5_12380, GTCCBUS3UF5_26700.
Sinigrin-6-phosphate + H2O <=> Allyl isothiocyanate + Sulfate + D-Glucose 6-phosphate (R13792, EC 3.2.1.86). Catalysed by 6-phospho-beta-glucosidase: GTCCBUS3UF5_10500, GTCCBUS3UF5_21670, GTCCBUS3UF5_26350, GTCCBUS3UF5_36150.

## Modules complete in this genome
Lysine biosynthesis, DAP aminotransferase pathway, aspartate => lysine (M00527)
Valine/isoleucine biosynthesis, pyruvate => valine / 2-oxobutanoate => isoleucine (M00019)
Cysteine biosynthesis, serine => cysteine (M00021)
Shikimate pathway, phosphoenolpyruvate + erythrose-4P => chorismate (M00022)
Riboflavin biosynthesis, plants and bacteria, GTP => riboflavin/FMN/FAD (M00125)
Histidine biosynthesis, PRPP => histidine (M00026)
Glyoxylate cycle (M00012)
Menaquinone biosynthesis, chorismate (+ polyprenyl-PP) => menaquinol (M00116)
Pantothenate biosynthesis, valine/L-aspartate => pantothenate (M00119)
Leucine biosynthesis, 2-oxoisovalerate => 2-oxoisocaproate (M00432)
Siroheme biosynthesis, glutamyl-tRNA => siroheme (M00846)

## Related pathways
Glycolysis / Gluconeogenesis; Citrate cycle (TCA cycle); Pentose phosphate pathway; Ascorbate and aldarate metabolism; Ubiquinone and other terpenoid-quinone biosynthesis; Arginine biosynthesis; Purine metabolism; Alanine, aspartate and glutamate metabolism; Glycine, serine and threonine metabolism; Monobactam biosynthesis; Cysteine and methionine metabolism; Valine, leucine and isoleucine degradation; Valine, leucine and isoleucine biosynthesis; Lysine biosynthesis; Carbapenem biosynthesis; Histidine metabolism; Tryptophan metabolism; Phenylalanine, tyrosine and tryptophan biosynthesis; Novobiocin biosynthesis; Cyanoamino acid metabolism; Starch and sucrose metabolism; Streptomycin biosynthesis; Glycerophospholipid metabolism; alpha-Linolenic acid metabolism; Glyoxylate and dicarboxylate metabolism; Butanoate metabolism; Riboflavin metabolism; Pantothenate and CoA biosynthesis; Porphyrin metabolism; Terpenoid backbone biosynthesis; Biosynthesis of various plant secondary metabolites
